Pyruvate metabolism - Chlamydia muridarum Nigg3 clone G0.1.1
KEGG pathway cmm00620
Organism: Chlamydia muridarum Nigg3 clone G0.1.1 (Prokaryotes > Bacteria > Chlamydiota > Chlamydia)
The steps and any description are KEGG's general ones. This genome's genes are matched to them by orthology.
Only part of this genome's gene assignments is listed here.
Class: Metabolism > Carbohydrate metabolism

## Pyruvate oxidation, pyruvate => acetyl-CoA (module M00307, complete in this genome)
Step 1: Pyruvate + Thiamin diphosphate => 2-(alpha-Hydroxyethyl)thiamine diphosphate. Pyruvate + Thiamin diphosphate <=> 2-(alpha-Hydroxyethyl)thiamine diphosphate + CO2 (R00014, EC 1.2.4.1). Catalysed by pyruvate dehydrogenase E1 component subunit alpha: NC80_02600; pyruvate dehydrogenase E1 component subunit beta: NC80_02605.
Step 2: 2-(alpha-Hydroxyethyl)thiamine diphosphate + Enzyme N6-(lipoyl)lysine <=> [Dihydrolipoyllysine-residue acetyltransferase] S-acetyldihydrolipoyllysine + Thiamin diphosphate (R03270, EC 1.2.4.1). Catalysed by pyruvate dehydrogenase E1 component subunit alpha: NC80_02600; pyruvate dehydrogenase E1 component subunit beta: NC80_02605.
Step 3: [Dihydrolipoyllysine-residue acetyltransferase] S-acetyldihydrolipoyllysine <=> Acetyl-CoA + Enzyme N6-(dihydrolipoyl)lysine. Acetyl-CoA + Enzyme N6-(dihydrolipoyl)lysine <=> CoA + [Dihydrolipoyllysine-residue acetyltransferase] S-acetyldihydrolipoyllysine (R02569, EC 2.3.1.12). Catalysed by pyruvate dehydrogenase E2 component (dihydrolipoyllysine-residue acetyltransferase): NC80_02610.
Alternative to steps 1-3: Pyruvate => Acetyl-CoA. Pyruvate + CoA + NAD+ <=> Acetyl-CoA + CO2 + NADH + H+ (R00209, EC 1.2.1.104). Catalysed by pyruvate dehydrogenase E1 component subunit alpha: NC80_02600; pyruvate dehydrogenase E1 component subunit beta: NC80_02605; dihydrolipoyl dehydrogenase: NC80_04270; pyruvate dehydrogenase E2 component (dihydrolipoyllysine-residue acetyltransferase): NC80_02610.
Step 4: Enzyme N6-(dihydrolipoyl)lysine <=> Enzyme N6-(lipoyl)lysine. Enzyme N6-(dihydrolipoyl)lysine + NAD+ <=> Enzyme N6-(lipoyl)lysine + NADH + H+ (R07618, EC 1.8.1.4). Catalysed by dihydrolipoyl dehydrogenase: NC80_04270.

## Further reactions
Oxaloacetate <=> (S)-Malate. (S)-Malate + NAD+ <=> Oxaloacetate + NADH + H+ (R00342, EC 1.1.1.37). Catalysed by malate dehydrogenase: NC80_03300.
Phosphoenolpyruvate => Pyruvate. ATP + Pyruvate <=> ADP + Phosphoenolpyruvate (R00200, EC 2.7.1.40). Catalysed by pyruvate kinase: NC80_03070.
Acetyl-CoA => Malonyl-CoA. ATP + Acetyl-CoA + HCO3- <=> ADP + Orthophosphate + Malonyl-CoA (R00742, EC 6.4.1.2). Catalysed by acetyl-CoA carboxylase, biotin carboxylase subunit: NC80_01970; acetyl-CoA carboxylase carboxyl transferase subunit alpha: NC80_02700; acetyl-CoA carboxylase carboxyl transferase subunit beta: NC80_02845.
Phosphoenolpyruvate => Pyruvate. Nucleoside triphosphate + Pyruvate <=> NDP + Phosphoenolpyruvate (R02320, EC 2.7.1.40). Catalysed by pyruvate kinase: NC80_03070.
Oxaloacetate <=> Phosphoenolpyruvate. GTP + Oxaloacetate <=> GDP + Phosphoenolpyruvate + CO2 (R00431, EC 4.1.1.32). Catalysed by phosphoenolpyruvate carboxykinase (GTP): NC80_00430.
Oxaloacetate <=> Phosphoenolpyruvate. ITP + Oxaloacetate <=> IDP + Phosphoenolpyruvate + CO2 (R00726, EC 4.1.1.32). Catalysed by phosphoenolpyruvate carboxykinase (GTP): NC80_00430.
(S)-Malate <=> Fumarate. (S)-Malate <=> Fumarate + H2O (R01082, EC 4.2.1.2). Catalysed by fumarate hydratase, class II: NC80_01215.

## Modules complete in this genome
Pyruvate oxidation, pyruvate => acetyl-CoA (M00307)
